2014_08_27_model (marichards/methanococcus): Phenylalanine, tyrosine and tryptophan biosynthesis
Organism: an organism or community that the file does not name
19 reactions and 17 genes.
The model file names no subsystems; reactions are grouped by the subsystem or pathway that their identifiers have in BiGG, VMH, KEGG or MetaCyc, so a group may be only a fragment of its pathway.

1. L-Aspartate:2-oxoglutarate aminotransferase (rxn01270_c0), EC 2.6.1.57, 2.6.1.78
   Oxaloacetate + Pretyrosine <-> L-Aspartate + Prephenate  (cytosol)
   Genes: mmp1072 or mmp1527

2. Prephenate hydro-lyase (decarboxylating) (rxn01000_c0), EC 4.2.1.51, 4.2.1.91
   H + Prephenate -> CO2 + H2O + Phenylpyruvate  (cytosol)
   Genes: mmp1528

3. Prephenate:NADP+ oxidoreductase(decarboxylating) (rxn01269_c0), EC 1.3.1.13
   NADP + Prephenate -> CO2 + NADPH + p-hydroxyphenylpyruvate  (cytosol)
   Genes: mmp1514

4. Prephenate:NAD+ oxidoreductase(decarboxylating) (rxn01268_c0), EC 1.3.1.12
   NAD + Prephenate -> CO2 + NADH + p-hydroxyphenylpyruvate  (cytosol)
   Genes: mmp1514

5. ATP:shikimate 3-phosphotransferase (rxn01739_c0), EC 2.7.1.71
   ATP + Shikimate <-> ADP + 3-phosphoshikimate  (cytosol)
   Genes: mmp0320

6. Phosphoenolpyruvate:3-phosphoshikimate (rxn02476_c0), EC 2.5.1.19
   Phosphoenolpyruvate + 3-phosphoshikimate <-> H + Phosphate + 5-O-1-Carboxyvinyl-3-phosphoshikimate  (cytosol)
   Genes: mmp1205

7. 5-O-(1-Carboxyvinyl)-3-phosphoshikimate phosphate-lyase (rxn01255_c0), EC 4.2.3.5
   5-O-1-Carboxyvinyl-3-phosphoshikimate -> H + Phosphate + Chorismate  (cytosol)
   Genes: mmp1333

8. Chorismate pyruvate-lyase (amino-accepting) (rxn00726_c0), EC 4.1.3.27
   NH3 + Chorismate -> H + H2O + Pyruvate + Anthranilate  (cytosol)
   Genes: mmp1006 and mmp1005

9. N-(5-Phospho-D-ribosyl)anthranilate:pyrophosphate (rxn00791_c0), EC 2.4.2.18
   PRPP + Anthranilate -> PPi + N-5-phosphoribosyl-anthranilate  (cytosol)
   Genes: mmp1007

10. N-(5-Phospho-beta-D-ribosyl)anthranilate ketol-isomerase (rxn02508_c0), EC 5.3.1.24
   N-5-phosphoribosyl-anthranilate <-> 1-2-carboxyphenylamino-1-deoxyribulose_5-phosphate  (cytosol)
   Genes: mmp1004

11. 1-(2-Carboxyphenylamino)-1-deoxy-D-ribulose-5-phosphate (rxn02507_c0), EC 4.1.1.48
   H + 1-2-carboxyphenylamino-1-deoxyribulose_5-phosphate -> CO2 + H2O + Indoleglycerol_phosphate  (cytosol)
   Genes: mmp1008

12. (1S,2R)-1-C-(indol-3-yl)glycerol 3-phosphate (rxn01682_c0), EC 4.1.2.8, 4.2.1.20
   Indoleglycerol_phosphate <-> Glyceraldehyde3-phosphate + indol  (cytosol)
   Genes: mmp1002 and mmp1003

13. L-Serine hydro-lyase (adding indoleglycerol-phosphate) (rxn00474_c0), EC 4.2.1.122, 4.2.1.20
   L-Serine + indol -> H2O + L-Tryptophan  (cytosol)
   Genes: mmp1002 and mmp1003

14. Chorismate pyruvate-lyase (amino-accepting) (rxn00727_c0), EC 4.1.3.27
   L-Glutamine + Chorismate -> H + L-Glutamate + Pyruvate + Anthranilate  (cytosol)
   Genes: mmp1006 and mmp1005

15. Chorismate pyruvatemutase (rxn01256_c0), EC 5.4.99.5
   Chorismate -> Prephenate  (cytosol)

16. Shikimate:NADP+ 5-oxidoreductase (rxn01740_c0), EC 1.1.1.25, 1.1.1.282
   NADP + Shikimate <-> H + NADPH + 3-Dehydroshikimate  (cytosol)
   Genes: mmp0936

17. Phosphoenolpyruvate:D-erythrose-4-phosphate (rxn01332_c0), EC 2.5.1.54, 4.1.2.15
   H2O + Phosphoenolpyruvate + D-Erythrose4-phosphate -> H + DAHP + Phosphate  (cytosol)
   Genes: mmp1528

18. 2-Dehydro-3-deoxy-D-arabino-heptonate 7-phosphate phosphate-lyase (rxn02212_c0), EC 4.2.3.4
   DAHP -> H + 5-Dehydroquinate + Phosphate  (cytosol)
   Genes: mmp0006

19. 3-Dehydroquinate hydro-lyase (rxn02213_c0), EC 4.2.1.10
   5-Dehydroquinate -> H2O + 3-Dehydroshikimate  (cytosol)
   Genes: mmp1394